A KEGG organism pathway
Organism: Stenotrophomonas sp. MYb57 (Prokaryotes > Bacteria > other Gammaproteobacteria > Stenotrophomonas)
Derived from the reference map by orthology, which does not show that the pathway is active here.

Reaction sequence 1 (genes listed for only part of it)
(1) p-Xylene => 4-Methylbenzyl alcohol. Reaction R05288. No gene is listed for this step.
(2) 4-Methylbenzyl alcohol => p-Tolualdehyde. 4-Methylbenzyl alcohol + NAD+ <=> p-Tolualdehyde + NADH + H+ (R05282, EC 1.1.1.90). Catalysed by aryl-alcohol dehydrogenase: CLM74_18330.
(3) p-Tolualdehyde => Toluate. p-Tolualdehyde + NADP+ + H2O <=> Toluate + NADPH + H+ (R05289, EC 1.2.1.28). Catalysed by benzaldehyde dehydrogenase (NAD): CLM74_18335.
(4) New starting compound: o-Xylene => 2-Methylbenzyl alcohol. Reaction R05442. No gene is listed for this step.
(5) 2-Methylbenzyl alcohol => 2-Methylbenzaldehyde. 2-Methylbenzyl alcohol + NAD+ <=> 2-Methylbenzaldehyde + NADH + H+ (R05348, EC 1.1.1.90). Catalysed by aryl-alcohol dehydrogenase: CLM74_18330.
(6) 2-Methylbenzaldehyde => o-Toluate. 2-Methylbenzaldehyde + NADP+ + H2O <=> o-Toluate + NADPH + H+ (R05663, EC 1.2.1.28). Catalysed by benzaldehyde dehydrogenase (NAD): CLM74_18335.
(7) New starting compound: m-Xylene => 3-Methylbenzyl alcohol. Reaction R05443. No gene is listed for this step.
(8) 3-Methylbenzyl alcohol => 3-Methylbenzaldehyde. 3-Methylbenzyl alcohol + NAD+ <=> 3-Methylbenzaldehyde + NADH + H+ (R05347, EC 1.1.1.90). Catalysed by aryl-alcohol dehydrogenase: CLM74_18330.
(9) 3-Methylbenzaldehyde => m-Methylbenzoate. 3-Methylbenzaldehyde + NADP+ + H2O <=> m-Methylbenzoate + NADPH + H+ (R05664, EC 1.2.1.28). Catalysed by benzaldehyde dehydrogenase (NAD): CLM74_18335.

Further reactions
2-Hydroxy-2,4-pentadienoate => 4-Hydroxy-2-oxopentanoate. 2-Hydroxy-2,4-pentadienoate + H2O <=> 4-Hydroxy-2-oxopentanoate (R02601, EC 4.2.1.80). Catalysed by 2-keto-4-pentenoate hydratase: CLM74_00190.

Name of this pathway: Xylene degradation - Stenotrophomonas sp. MYb57
KEGG pathway stem00622
Class: Metabolism > Xenobiotics biodegradation and metabolism
